# Cardiolipin Biosynthesis CL(16:0/18:2(9Z,11Z)/18:1(9Z)/18:1(9Z)) (SMP0206352)

Organism: Homo sapiens
Category: Metabolite Pathway / Metabolic

## Reactions among these elements
1. Dihydroxyacetone phosphate + NADH => Glycerol 3-phosphate + NAD; catalyst: Glycerol-3-phosphate dehydrogenase [NAD(+)], cytoplasmic (GPD1)

## Proteins
Glycerol-3-phosphate dehydrogenase [NAD(+)], cytoplasmic (GPD1, P21695); 1-Acyl-sn-glycerol-3-phosphate acyltransferase epsilon (AGPAT5, Q9NUQ2); Phosphatidate cytidylyltransferase 2 (CDS2, O95674); CDP-diacylglycerol--glycerol-3-phosphate 3-phosphatidyltransferase, mitochondrial (PGS1, Q32NB8); Phosphatidylglycerophosphatase and protein-tyrosine phosphatase 1 (PTPMT1, Q8WUK0); Cardiolipin synthase (CRLS1, Q9UJA2); Glycerol-3-phosphate acyltransferase

## Genes in the diagram
GPAM

## Metabolites
(9Z,11Z)-Octadecadienoyl-CoA; CDP-DG(18:1(9Z)/18:1(9Z)); Coenzyme A; Cytidine monophosphate; Cytidine triphosphate; Dihydroxyacetone phosphate; Glycerol 3-phosphate; Hydrogen Ion; LysoPA(16:0/0:0); NAD; NADH; PG(16:0/16:0); Phosphate; Pyrophosphate; Water

## Summary
Cardiolipin (CL) is an important component of the inner mitochondrial membrane where it constitutes about 20% of the total lipid composition. It is essential for the optimal function of numerous enzymes that are involved in mitochondrial energy metabolism (Wikipedia). Cardiolipin biosynthesis occurs mainly in the mitochondria, but there also exists an alternative synthesis route for CDP-diacylglycerol that takes place in the endoplasmic reticulum. This second route may supplement this pathway. All membrane-localized enzymes are coloured dark green in the image. First, dihydroxyacetone phosphate (or glycerone phosphate) from glycolysis is used by the cytosolic enzyme glycerol-3-phosphate dehydrogenase [NAD(+)] to synthesize sn-glycerol 3-phosphate. Second, the mitochondrial outer membrane enzyme glycerol-3-phosphate acyltransferase esterifies an acyl-group to the sn-1 position of sn-glycerol 3-phosphate to form 1-acyl-sn-glycerol 3-phosphate (lysophosphatidic acid or LPA). Third, the enzyme 1-acyl-sn-glycerol-3-phosphate acyltransferase converts LPA into phosphatidic acid (PA or 1,2-diacyl-sn-glycerol 3-phosphate) by esterifying an acyl-group to the sn-2 position of the glycerol backbone. PA is then transferred to the inner mitochondrial membrane to continue cardiolipin synthesis. Fourth, magnesium-dependent phosphatidate cytidylyltransferase catalyzes the conversion of PA into CDP-diacylglycerol. Fifth, CDP-diacylglycerol--glycerol-3-phosphate 3-phosphatidyltransferase synthesizes phosphatidylglycerophosphate (PGP). Sixth, phosphatidylglycerophosphatase and protein-tyrosine phosphatase dephosphorylates PGP to form phosphatidylglycerol (PG). Last, cardiolipin synthase catalyzes the synthesis of cardiolipin by transferring a phosphatidyl group from a second CDP-diacylglycerol to PG. It requires a divalent metal cation cofactor.

## References
PMID 16678169, PMID 21173190, PMID 22409430, PMID 16460752, PMID 24549054, PMID 7772607, PMID 14702039, PMID 17974005